Pathway: RNA polymerase - Bacillus subtilis subsp. subtilis JH642
KEGG pathway bsul03020
Organism: Bacillus subtilis subsp. subtilis JH642 (Prokaryotes > Bacteria > Bacilli > Bacillus)
Derived from the reference map by orthology, which does not show that the pathway is active here.
Class: Genetic Information Processing > Transcription

[Genes]
  rpoA (BSUA_00172): DNA-directed RNA polymerase subunit alpha [K03040; EC 2.7.7.6]
  rpoB (BSUA_00135): DNA-directed RNA polymerase subunit beta [K03043; EC 2.7.7.6]
  rpoC (BSUA_00136): DNA-directed RNA polymerase subunit beta' [K03046; EC 2.7.7.6]
  rpoE (BSUA_03951): DNA-directed RNA polymerase subunit delta [K03048]
  rpoZ (BSUA_01700): DNA-directed RNA polymerase subunit omega [K03060; EC 2.7.7.6]
